Menaquinone Biosynthesis in Plasmodium falciparum 3D7
Subsystem of pfal_GV (Chenmengpin/computational-biology), a genome-scale metabolic model of Plasmodium falciparum 3D7. It holds 9 reactions.

1. isochorismate synthase (ICHORS), EC 5.4.4.2
   chorismate <=> Isochorismate  (cytosol)

2. 2-succinyl-5-enolpyruvyl-6-hydroxy-3-cyclohexene-1-carboxylate synthase (SEPHCHCS), EC 2.2.1.9
   2-Oxoglutarate + H+ + Isochorismate => 2-succinyl-5-enolpyruvyl-6-hydroxy-3-cyclohexene-1-carboxylate + CO2  (cytosol)

3. 2-succinyl-6-hydroxy-2,4-cyclohexadiene 1-carboxylate synthase (SHCHCS3), EC 4.2.99.20
   2-succinyl-5-enolpyruvyl-6-hydroxy-3-cyclohexene-1-carboxylate => 2-Succinyl-6-hydroxy-2,4-cyclohexadiene-1-carboxylate + Pyruvate  (cytosol)

4. O-succinylbenzoate-CoA synthase (SUCBZS), EC 4.2.1.113
   2-Succinyl-6-hydroxy-2,4-cyclohexadiene-1-carboxylate => H2O + o-Succinylbenzoate  (cytosol)

5. o-succinylbenzoate-CoA ligase (SUCBZL), EC 6.2.1.26
   ATP + CoenzymeA + o-Succinylbenzoate => AMP + Diphosphate + O-Succinylbenzoyl-CoA  (cytosol)

6. 1,4-dihydroxy-2-napthoyl-CoA synthase (DHNCOAS)
   H+ + O-Succinylbenzoyl-CoA => 1,4-dihydroxy-2-napthoyl-CoA + H2O  (cytosol)

7. 1,4-dihydroxy-2-napthoyl-CoA thioesterase (DHNCOAT)
   1,4-dihydroxy-2-napthoyl-CoA + H2O => CoenzymeA + 1,4-Dihydroxy-2-naphthoate + H+  (cytosol)

8. DHNATT
   1,4-Dihydroxy-2-naphthoate + Geranylgeranyldiphosphate + H+ => 2-Demethylmenaquinone4 + CO2 + Diphosphate  (cytosol)

9. S-adenosylmethione:2-demethylmenaquinone methyltransferase (AMMQT4_2)
   2-Demethylmenaquinone4 + S-Adenosyl-L-methionine => S-Adenosyl-L-homocysteine + H+ + Menaquinone4  (cytosol)